Methylglyoxal Metabolism in an organism or community that the file does not name
Subsystem of SRR9206171.asm1 (Gibbons-Lab/2021_microbiome_course_data), a genome-scale metabolic model of an organism or community that the file does not name. It holds 5 reactions and 7 genes.
The model file names no subsystems; reactions are grouped by the subsystem or pathway that their identifiers have in BiGG, VMH, KEGG or MetaCyc, so a group may be only a fragment of its pathway.

1. Hydroxyacylglutathione hydrolase, EC 3.1.2.6
   H2O + (R)-S-Lactoylglutathione -> Reduced glutathione + H+ + D-Lactate  (cytosol)
   Genes: k141_34_239
   Rhea 25245, 25246; KEGG R01736; MetaNetX MNXR100353

2. Methylglyoxal synthase, EC 4.2.3.3
   Dihydroxyacetone phosphate -> Methylglyoxal + Phosphate  (cytosol)
   Genes: k141_47_214 (can also be spontaneous)
   Rhea 17937, 17938; KEGG R01016; MetaNetX MNXR101551

3. Aldose reductase (methylglyoxal), EC 1.1.1.-
   H+ + Methylglyoxal + NADPH -> Acetol cytosol + NADP+  (cytosol)
   Genes: k141_28_43 or k141_34_117 or k141_34_238 or k141_47_114
   Rhea 27986, 27987; KEGG R02528; MetaNetX MNXR95788

4. D-Lactaldehyde:NAD+ 1-oxidoreductase, EC 1.1.1.78, 1.1.1.79
   H+ + Methylglyoxal + NADH -> D-Lactaldehyde + NAD+  (cytosol)
   Genes: k141_28_43 or k141_47_114
   Rhea 24528, 24529; KEGG R02527; MetaNetX MNXR101008

5. Lacaldehyde reductase (R-propane-1,2-diol forming), EC 1.1.1.77
   H+ + D-Lactaldehyde + NADH <-> (R)-Propane-1,2-diol + NAD+  (cytosol)
   Genes: k141_28_43 or k141_47_114 or k141_57_27
   Rhea 23872, 23873; KEGG R03080; MetaNetX MNXR95713